Fatty acid metabolism - Myroides albus
KEGG pathway mals01212
Organism: Myroides albus (Prokaryotes > Bacteria > Bacteroidota > Myroides)
Projected from a reference pathway through KEGG orthologs, so not all of it need apply to this organism.
Class: Pathway map

[Fatty acid biosynthesis, elongation (module M00083, complete in this genome)]
Step 1: Acetyl-[acyl-carrier protein] + Malonyl-[acyl-carrier protein] => Acetoacetyl-[acp]. Acetyl-[acyl-carrier protein] + Malonyl-[acyl-carrier protein] <=> Acetoacetyl-[acp] + CO2 + Acyl-carrier protein (R04355, EC 2.3.1.179). Catalysed by 3-oxoacyl-[acyl-carrier-protein] synthase II: fabF (NWE55_08035).
Step 2: Acetoacetyl-[acp] => (3R)-3-Hydroxybutanoyl-[acyl-carrier protein]. (3R)-3-Hydroxybutanoyl-[acyl-carrier protein] + NADP+ <=> Acetoacetyl-[acp] + NADPH + H+ (R04533, EC 1.1.1.100). Catalysed by 3-oxoacyl-[acyl-carrier protein] reductase: fabG (NWE55_15785).
Step 3: (3R)-3-Hydroxybutanoyl-[acyl-carrier protein] => But-2-enoyl-[acyl-carrier protein]. (3R)-3-Hydroxybutanoyl-[acyl-carrier protein] <=> But-2-enoyl-[acyl-carrier protein] + H2O (R04428, EC 4.2.1.59). Catalysed by UDP-3-O-[3-hydroxymyristoyl] N-acetylglucosamine deacetylase / 3-hydroxyacyl-[acyl-carrier-protein] dehydratase: NWE55_00285.
Step 4: But-2-enoyl-[acyl-carrier protein] => Butyryl-[acp]. Butyryl-[acp] + NAD+ <=> But-2-enoyl-[acyl-carrier protein] + NADH + H+ (R04429, EC 1.3.1.9). Catalysed by enoyl-[acyl-carrier protein] reductase / trans-2-enoyl-CoA reductase (NAD+): NWE55_02735; enoyl-[acyl-carrier protein] reductase II: NWE55_15315.
Step 5: Butyryl-[acp] + Malonyl-[acyl-carrier protein] => 3-Oxohexanoyl-[acp]. Butyryl-[acp] + Malonyl-[acyl-carrier protein] <=> 3-Oxohexanoyl-[acp] + CO2 + Acyl-carrier protein (R04952, EC 2.3.1.179). Catalysed by 3-oxoacyl-[acyl-carrier-protein] synthase II: fabF.
Step 6: 3-Oxohexanoyl-[acp] => (3R)-3-Hydroxyhexanoyl-[acyl-carrier protein]. (3R)-3-Hydroxyhexanoyl-[acyl-carrier protein] + NADP+ <=> 3-Oxohexanoyl-[acp] + NADPH + H+ (R04953, EC 1.1.1.100). Catalysed by 3-oxoacyl-[acyl-carrier protein] reductase: fabG.
Step 7: (3R)-3-Hydroxyhexanoyl-[acyl-carrier protein] => trans-Hex-2-enoyl-[acp]. (3R)-3-Hydroxyhexanoyl-[acyl-carrier protein] <=> trans-Hex-2-enoyl-[acp] + H2O (R04954, EC 4.2.1.59). Catalysed by UDP-3-O-[3-hydroxymyristoyl] N-acetylglucosamine deacetylase / 3-hydroxyacyl-[acyl-carrier-protein] dehydratase: NWE55_00285.
Step 8: trans-Hex-2-enoyl-[acp] => Hexanoyl-[acp]. Hexanoyl-[acp] + NAD+ <=> trans-Hex-2-enoyl-[acp] + NADH + H+ (R04955, EC 1.3.1.9). Catalysed by enoyl-[acyl-carrier protein] reductase / trans-2-enoyl-CoA reductase (NAD+): NWE55_02735; enoyl-[acyl-carrier protein] reductase II: NWE55_15315.
Step 9: Hexanoyl-[acp] + Malonyl-[acyl-carrier protein] => 3-Oxooctanoyl-[acp]. Hexanoyl-[acp] + Malonyl-[acyl-carrier protein] <=> 3-Oxooctanoyl-[acp] + CO2 + Acyl-carrier protein (R04957, EC 2.3.1.179). Catalysed by 3-oxoacyl-[acyl-carrier-protein] synthase II: fabF.
Step 10: 3-Oxooctanoyl-[acp] => (3R)-3-Hydroxyoctanoyl-[acyl-carrier protein]. (3R)-3-Hydroxyoctanoyl-[acyl-carrier protein] + NADP+ <=> 3-Oxooctanoyl-[acp] + NADPH + H+ (R04536, EC 1.1.1.100). Catalysed by 3-oxoacyl-[acyl-carrier protein] reductase: fabG.
Step 11: (3R)-3-Hydroxyoctanoyl-[acyl-carrier protein] => trans-Oct-2-enoyl-[acp]. (3R)-3-Hydroxyoctanoyl-[acyl-carrier protein] <=> trans-Oct-2-enoyl-[acp] + H2O (R04537, EC 4.2.1.59). Catalysed by UDP-3-O-[3-hydroxymyristoyl] N-acetylglucosamine deacetylase / 3-hydroxyacyl-[acyl-carrier-protein] dehydratase: NWE55_00285.
Step 12: trans-Oct-2-enoyl-[acp] => Octanoyl-[acp]. Octanoyl-[acp] + NAD+ <=> trans-Oct-2-enoyl-[acp] + NADH + H+ (R04958, EC 1.3.1.9). Catalysed by enoyl-[acyl-carrier protein] reductase / trans-2-enoyl-CoA reductase (NAD+): NWE55_02735; enoyl-[acyl-carrier protein] reductase II: NWE55_15315.
Step 13: Octanoyl-[acp] + Malonyl-[acyl-carrier protein] => 3-Oxodecanoyl-[acp]. Octanoyl-[acp] + Malonyl-[acyl-carrier protein] <=> 3-Oxodecanoyl-[acp] + CO2 + Acyl-carrier protein (R04960, EC 2.3.1.179). Catalysed by 3-oxoacyl-[acyl-carrier-protein] synthase II: fabF.
Step 14: 3-Oxodecanoyl-[acp] => (3R)-3-Hydroxydecanoyl-[acyl-carrier protein]. (3R)-3-Hydroxydecanoyl-[acyl-carrier protein] + NADP+ <=> 3-Oxodecanoyl-[acp] + NADPH (R04534, EC 1.1.1.100). Catalysed by 3-oxoacyl-[acyl-carrier protein] reductase: fabG.
Step 15: (3R)-3-Hydroxydecanoyl-[acyl-carrier protein] => trans-Dec-2-enoyl-[acp]. (3R)-3-Hydroxydecanoyl-[acyl-carrier protein] <=> trans-Dec-2-enoyl-[acp] + H2O (R04535, EC 4.2.1.59). Catalysed by UDP-3-O-[3-hydroxymyristoyl] N-acetylglucosamine deacetylase / 3-hydroxyacyl-[acyl-carrier-protein] dehydratase: NWE55_00285.
Step 16: trans-Dec-2-enoyl-[acp] => Decanoyl-[acp]. Decanoyl-[acp] + NAD+ <=> trans-Dec-2-enoyl-[acp] + NADH + H+ (R04961, EC 1.3.1.9). Catalysed by enoyl-[acyl-carrier protein] reductase / trans-2-enoyl-CoA reductase (NAD+): NWE55_02735; enoyl-[acyl-carrier protein] reductase II: NWE55_15315.
Step 17: Decanoyl-[acp] + Malonyl-[acyl-carrier protein] => 3-Oxododecanoyl-[acp]. Decanoyl-[acp] + Malonyl-[acyl-carrier protein] <=> 3-Oxododecanoyl-[acp] + CO2 + Acyl-carrier protein (R04963, EC 2.3.1.179). Catalysed by 3-oxoacyl-[acyl-carrier-protein] synthase II: fabF.
Step 18: 3-Oxododecanoyl-[acp] => (3R)-3-Hydroxydodecanoyl-[acyl-carrier protein]. (3R)-3-Hydroxydodecanoyl-[acyl-carrier protein] + NADP+ <=> 3-Oxododecanoyl-[acp] + NADPH + H+ (R04964, EC 1.1.1.100). Catalysed by 3-oxoacyl-[acyl-carrier protein] reductase: fabG.
Step 19: (3R)-3-Hydroxydodecanoyl-[acyl-carrier protein] => trans-Dodec-2-enoyl-[acp]. (3R)-3-Hydroxydodecanoyl-[acyl-carrier protein] <=> trans-Dodec-2-enoyl-[acp] + H2O (R04965, EC 4.2.1.59). Catalysed by UDP-3-O-[3-hydroxymyristoyl] N-acetylglucosamine deacetylase / 3-hydroxyacyl-[acyl-carrier-protein] dehydratase: NWE55_00285.
Step 20: trans-Dodec-2-enoyl-[acp] => Dodecanoyl-[acyl-carrier protein]. Dodecanoyl-[acyl-carrier protein] + NAD+ <=> trans-Dodec-2-enoyl-[acp] + NADH + H+ (R04724, EC 1.3.1.9). Catalysed by enoyl-[acyl-carrier protein] reductase / trans-2-enoyl-CoA reductase (NAD+): NWE55_02735; enoyl-[acyl-carrier protein] reductase II: NWE55_15315.
Step 21: Dodecanoyl-[acyl-carrier protein] + Malonyl-[acyl-carrier protein] => 3-Oxotetradecanoyl-[acp]. Dodecanoyl-[acyl-carrier protein] + Malonyl-[acyl-carrier protein] <=> 3-Oxotetradecanoyl-[acp] + CO2 + Acyl-carrier protein (R04726, EC 2.3.1.179). Catalysed by 3-oxoacyl-[acyl-carrier-protein] synthase II: fabF.
Step 22: 3-Oxotetradecanoyl-[acp] => (3R)-3-Hydroxytetradecanoyl-[acyl-carrier protein]. (3R)-3-Hydroxytetradecanoyl-[acyl-carrier protein] + NADP+ <=> 3-Oxotetradecanoyl-[acp] + NADPH + H+ (R04566, EC 1.1.1.100). Catalysed by 3-oxoacyl-[acyl-carrier protein] reductase: fabG.
Step 23: (3R)-3-Hydroxytetradecanoyl-[acyl-carrier protein] => trans-Tetradec-2-enoyl-[acp]. (3R)-3-Hydroxytetradecanoyl-[acyl-carrier protein] <=> trans-Tetradec-2-enoyl-[acp] + H2O (R04568, EC 4.2.1.59). Catalysed by UDP-3-O-[3-hydroxymyristoyl] N-acetylglucosamine deacetylase / 3-hydroxyacyl-[acyl-carrier-protein] dehydratase: NWE55_00285.
Step 24: trans-Tetradec-2-enoyl-[acp] => Tetradecanoyl-[acp]. Tetradecanoyl-[acp] + NAD+ <=> trans-Tetradec-2-enoyl-[acp] + NADH + H+ (R04966, EC 1.3.1.9). Catalysed by enoyl-[acyl-carrier protein] reductase / trans-2-enoyl-CoA reductase (NAD+): NWE55_02735; enoyl-[acyl-carrier protein] reductase II: NWE55_15315.
Step 25: Tetradecanoyl-[acp] + Malonyl-[acyl-carrier protein] => 3-Oxohexadecanoyl-[acp]. Tetradecanoyl-[acp] + Malonyl-[acyl-carrier protein] <=> 3-Oxohexadecanoyl-[acp] + CO2 + Acyl-carrier protein (R04968, EC 2.3.1.179). Catalysed by 3-oxoacyl-[acyl-carrier-protein] synthase II: fabF.
Step 26: 3-Oxohexadecanoyl-[acp] => (3R)-3-Hydroxypalmitoyl-[acyl-carrier protein]. (3R)-3-Hydroxypalmitoyl-[acyl-carrier protein] + NADP+ <=> 3-Oxohexadecanoyl-[acp] + NADPH + H+ (R04543, EC 1.1.1.100). Catalysed by 3-oxoacyl-[acyl-carrier protein] reductase: fabG.
Step 27: (3R)-3-Hydroxypalmitoyl-[acyl-carrier protein] => trans-Hexadec-2-enoyl-[acp]. (3R)-3-Hydroxypalmitoyl-[acyl-carrier protein] <=> trans-Hexadec-2-enoyl-[acp] + H2O (R04544, EC 4.2.1.59). Catalysed by UDP-3-O-[3-hydroxymyristoyl] N-acetylglucosamine deacetylase / 3-hydroxyacyl-[acyl-carrier-protein] dehydratase: NWE55_00285.
Step 28: trans-Hexadec-2-enoyl-[acp] => Hexadecanoyl-[acp]. Hexadecanoyl-[acp] + NAD+ <=> trans-Hexadec-2-enoyl-[acp] + NADH + H+ (R04969, EC 1.3.1.9). Catalysed by enoyl-[acyl-carrier protein] reductase / trans-2-enoyl-CoA reductase (NAD+): NWE55_02735; enoyl-[acyl-carrier protein] reductase II: NWE55_15315.

[Fatty acid biosynthesis, initiation (module M00082, complete in this genome)]
Step 1: Acetyl-CoA => Malonyl-CoA. ATP + Acetyl-CoA + HCO3- <=> ADP + Orthophosphate + Malonyl-CoA (R00742, EC 6.4.1.2). Catalysed by acetyl-CoA carboxylase, biotin carboxylase subunit: accC (NWE55_06390), accC (NWE55_08230); acetyl-CoA carboxylase carboxyl transferase subunit alpha: NWE55_03125; acetyl-CoA carboxylase carboxyl transferase subunit beta: accD (NWE55_10135); acetyl-CoA carboxylase biotin carboxyl carrier protein: accB (NWE55_06385).
Step 2: Malonyl-CoA => Malonyl-[acyl-carrier protein]. Malonyl-CoA + Acyl-carrier protein <=> CoA + Malonyl-[acyl-carrier protein] (R01626, EC 2.3.1.39). Catalysed by [acyl-carrier-protein] S-malonyltransferase: fabD (NWE55_10055).
Step 3: From the substrate of step 1: Acetyl-CoA => Acetyl-[acyl-carrier protein]. Reaction R01624. No gene is listed for this step.
Step 4: Acetyl-[acyl-carrier protein] + Malonyl-[acyl-carrier protein] => Acetoacetyl-[acp]. Reaction R04355 (fabF), as in step 1 of module M00083.
- Alternative to steps 3-4: Acetyl-CoA + Malonyl-[acyl-carrier protein] => Acetoacetyl-[acp]. Acetyl-CoA + Malonyl-[acyl-carrier protein] <=> Acetoacetyl-[acp] + CoA + CO2 (R10707, EC 2.3.1.180). Catalysed by 3-oxoacyl-[acyl-carrier-protein] synthase III: NWE55_05095, NWE55_06380, NWE55_09380, NWE55_12090.

[Further reactions]
- (S)-3-Hydroxyhexadecanoyl-CoA <=> 3-Oxopalmitoyl-CoA. (S)-3-Hydroxyhexadecanoyl-CoA + NAD+ <=> 3-Oxopalmitoyl-CoA + NADH + H+ (R04737, EC 1.1.1.35). Catalysed by 3-hydroxyacyl-CoA dehydrogenase: NWE55_15585.
- 3-Oxopalmitoyl-CoA <=> Tetradecanoyl-CoA + Acetyl-CoA. Tetradecanoyl-CoA + Acetyl-CoA <=> CoA + 3-Oxopalmitoyl-CoA (R03991, EC 2.3.1.16). Catalysed by acetyl-CoA acyltransferase: NWE55_15590.
- (S)-3-Hydroxytetradecanoyl-CoA <=> 3-Oxotetradecanoyl-CoA. (S)-3-Hydroxytetradecanoyl-CoA + NAD+ <=> 3-Oxotetradecanoyl-CoA + NADH (R04739, EC 1.1.1.35). Catalysed by 3-hydroxyacyl-CoA dehydrogenase: NWE55_15585.
- 3-Oxotetradecanoyl-CoA <=> Lauroyl-CoA + Acetyl-CoA. Lauroyl-CoA + Acetyl-CoA <=> CoA + 3-Oxotetradecanoyl-CoA (R03858, EC 2.3.1.16). Catalysed by acetyl-CoA acyltransferase: NWE55_15590.
- (S)-3-Hydroxydodecanoyl-CoA <=> 3-Oxododecanoyl-CoA. (S)-3-Hydroxydodecanoyl-CoA + NAD+ <=> 3-Oxododecanoyl-CoA + NADH + H+ (R04741, EC 1.1.1.35). Catalysed by 3-hydroxyacyl-CoA dehydrogenase: NWE55_15585.
- 3-Oxododecanoyl-CoA <=> Decanoyl-CoA + Acetyl-CoA. Decanoyl-CoA + Acetyl-CoA <=> CoA + 3-Oxododecanoyl-CoA (R04742, EC 2.3.1.16). Catalysed by acetyl-CoA acyltransferase: NWE55_15590.
- (S)-Hydroxydecanoyl-CoA <=> 3-Oxodecanoyl-CoA. (S)-Hydroxydecanoyl-CoA + NAD+ <=> 3-Oxodecanoyl-CoA + NADH + H+ (R04743, EC 1.1.1.35). Catalysed by 3-hydroxyacyl-CoA dehydrogenase: NWE55_15585.
- 3-Oxodecanoyl-CoA <=> Octanoyl-CoA + Acetyl-CoA. Octanoyl-CoA + Acetyl-CoA <=> CoA + 3-Oxodecanoyl-CoA (R03778, EC 2.3.1.16). Catalysed by acetyl-CoA acyltransferase: NWE55_15590.
- (S)-3-Hydroxyoctanoyl-CoA <=> 3-Oxooctanoyl-CoA. (S)-3-Hydroxyoctanoyl-CoA + NAD+ <=> 3-Oxooctanoyl-CoA + NADH + H+ (R04745, EC 1.1.1.35). Catalysed by 3-hydroxyacyl-CoA dehydrogenase: NWE55_15585.
- 3-Oxooctanoyl-CoA <=> Hexanoyl-CoA + Acetyl-CoA. Hexanoyl-CoA + Acetyl-CoA <=> CoA + 3-Oxooctanoyl-CoA (R04747, EC 2.3.1.16). Catalysed by acetyl-CoA acyltransferase: NWE55_15590.
- (S)-Hydroxyhexanoyl-CoA <=> 3-Oxohexanoyl-CoA. (S)-Hydroxyhexanoyl-CoA + NAD+ <=> 3-Oxohexanoyl-CoA + NADH + H+ (R04748, EC 1.1.1.35). Catalysed by 3-hydroxyacyl-CoA dehydrogenase: NWE55_15585.
- 3-Oxohexanoyl-CoA <=> Butanoyl-CoA + Acetyl-CoA. Acetyl-CoA + Butanoyl-CoA <=> CoA + 3-Oxohexanoyl-CoA (R01177, EC 2.3.1.16, 2.3.1.9). Catalysed by acetyl-CoA C-acetyltransferase: NWE55_03025; acetyl-CoA acyltransferase: NWE55_15590.
- (S)-3-Hydroxybutanoyl-CoA <=> Acetoacetyl-CoA. (S)-3-Hydroxybutanoyl-CoA + NAD+ <=> Acetoacetyl-CoA + NADH + H+ (R01975, EC 1.1.1.35). Catalysed by 3-hydroxyacyl-CoA dehydrogenase: NWE55_15585.
- Acetoacetyl-CoA <=> Acetyl-CoA. 2 Acetyl-CoA <=> CoA + Acetoacetyl-CoA (R00238, EC 2.3.1.16, 2.3.1.9). Catalysed by acetyl-CoA C-acetyltransferase: NWE55_03025; acetyl-CoA acyltransferase: NWE55_15590.
- Hexadecanoic acid => Palmitoyl-CoA. ATP + Hexadecanoic acid + CoA <=> AMP + Palmitoyl-CoA + Diphosphate (R01280, EC 6.2.1.3). Catalysed by long-chain-fatty-acid---CoA ligase: NWE55_15575.
- Hexadecanoyl-[acp] => 3-Oxostearoyl-[acp]. Hexadecanoyl-[acp] + Malonyl-[acyl-carrier protein] <=> 3-Oxostearoyl-[acp] + Acyl-carrier protein + CO2 (R07762, EC 2.3.1.179). Catalysed by 3-oxoacyl-[acyl-carrier-protein] synthase II: fabF.
- 3-Oxostearoyl-[acp] => (3R)-3-Hydroxyoctadecanoyl-[acyl-carrier protein]. 3-Oxostearoyl-[acp] + NADPH + H+ <=> (3R)-3-Hydroxyoctadecanoyl-[acyl-carrier protein] + NADP+ (R07763, EC 1.1.1.100). Catalysed by 3-oxoacyl-[acyl-carrier protein] reductase: fabG.
- (2E)-Octadecenoyl-[acp] => Octadecanoyl-[acyl-carrier protein]. (2E)-Octadecenoyl-[acp] + NADH + H+ <=> Octadecanoyl-[acyl-carrier protein] + NAD+ (R07765, EC 1.3.1.9). Catalysed by enoyl-[acyl-carrier protein] reductase II: NWE55_15315.
- Links Octadecanoyl-[acyl-carrier protein] and Oleoyl-[acyl-carrier protein]. Octadecanoyl-[acyl-carrier protein] + 2 Reduced ferredoxin + Oxygen + 2 H+ <=> Oleoyl-[acyl-carrier protein] + 2 Oxidized ferredoxin + 2 H2O (R03370, EC 1.14.19.2). Catalysed by acyl-[acyl-carrier protein] desaturase: NWE55_08010.

[Modules complete in this genome]
- beta-Oxidation, acyl-CoA synthesis (M00086)
- Fatty acid biosynthesis, initiation (M00082)
- Fatty acid biosynthesis, elongation (M00083)

[Related pathways]
- Citrate cycle (TCA cycle)
